One subsystem of L_lactis_3A (DriesClose/Validation-PaRMMoSaHN), a genome-scale metabolic model of an organism or community that the file does not name: 3 reactions and 2 genes.

- ATP + D-Fructose → H+ + ADP + D-fructose-6-phosphate in the cytosol. ATP:D-fructose 6-phosphotransferase (EC 2.7.1.4), encoded by EABAIN_03525 or EABAIN_07665.
- ATP + D-Fructose → H+ + ADP + 6-O-phosphonato-beta-D-fructofuranose in the cytosol. ATP:D-fructose 6-phosphotransferase (EC 2.7.1.4), encoded by EABAIN_03525 or EABAIN_07665.
- ATP + FRUCTOSE → H+ + ADP + 6-O-phosphonato-beta-D-fructofuranose in the cytosol. ATP:D-fructose 6-phosphotransferase (EC 2.7.1.4), encoded by EABAIN_03525 or EABAIN_07665.

Subsystem: sucrose degradation I (sucrose phosphotransferase)